Transport, ABC system in an organism or community that the file does not name
Subsystem of SRR9221915.asm1 (Gibbons-Lab/2021_microbiome_course_data), a genome-scale metabolic model of an organism or community that the file does not name. It holds 20 reactions and 18 genes.
The model file names no subsystems; reactions are grouped by the subsystem or pathway that their identifiers have in BiGG, VMH, KEGG or MetaCyc, so a group may be only a fragment of its pathway.

reaction | equation | compartment | EC | gene rule | PMID
GABA transport via ABC system  periplasm | 4-Aminobutanoate [periplasm] + ATP [cytosol] + H2O [cytosol] -> 4-Aminobutanoate [cytosol] + ADP [cytosol] + H+ [cytosol] + Phosphate [cytosol] | several | - | k141_25_108 and k141_25_110 and k141_47_79 | -
L Alaninylglutamate  LalaLglu  transport via ABC system  periplasm | L-alanine-L-glutamate [periplasm] + ATP [cytosol] + H2O [cytosol] -> L-alanine-L-glutamate [cytosol] + ADP [cytosol] + H+ [cytosol] + Phosphate [cytosol] | several | - | (k141_15_92 and k141_15_96 and k141_39_122 and k141_59_33) or (k141_15_92 and k141_15_94 and k141_15_96 and k141_39_122 and k141_59_33) | -
L Alaninylhistidine  Ala His  transport via ABC system  periplasm | L alaninylhistidine [periplasm] + ATP [cytosol] + H2O [cytosol] -> ADP [cytosol] + L alaninylhistidine [cytosol] + H+ [cytosol] + Phosphate [cytosol] | several | - | (k141_15_92 and k141_15_96 and k141_39_122 and k141_59_33) or (k141_15_92 and k141_15_94 and k141_15_96 and k141_39_122 and k141_59_33) | -
L Alaninylleucine  Ala Leu  transport via ABC system  periplasm | L alaninylleucine [periplasm] + ATP [cytosol] + H2O [cytosol] -> ADP [cytosol] + L alaninylleucine [cytosol] + H+ [cytosol] + Phosphate [cytosol] | several | - | (k141_15_92 and k141_15_96 and k141_39_122 and k141_59_33) or (k141_15_92 and k141_15_94 and k141_15_96 and k141_39_122 and k141_59_33) | -
L Alaninylthreonine  Ala thr  transport via ABC system  periplasm | L alaninylthreonine [periplasm] + ATP [cytosol] + H2O [cytosol] -> ADP [cytosol] + L alaninylthreonine [cytosol] + H+ [cytosol] + Phosphate [cytosol] | several | - | (k141_15_92 and k141_15_96 and k141_39_122 and k141_59_33) or (k141_15_92 and k141_15_94 and k141_15_96 and k141_39_122 and k141_59_33) | -
L Alaninyltryptophan  Ala Trp  transport via ABC system  periplasm | L alaninyltryptophan [periplasm] + ATP [cytosol] + H2O [cytosol] -> ADP [cytosol] + L alaninyltryptophan [cytosol] + H+ [cytosol] + Phosphate [cytosol] | several | - | (k141_15_92 and k141_15_96 and k141_39_122 and k141_59_33) or (k141_15_92 and k141_15_94 and k141_15_96 and k141_39_122 and k141_59_33) | -
L Glycinylglutamine  Gly Gln  transport via ABC system  periplasm | ATP [cytosol] + L glycinylglutamine [periplasm] + H2O [cytosol] -> ADP [cytosol] + L glycinylglutamine [cytosol] + H+ [cytosol] + Phosphate [cytosol] | several | - | (k141_15_92 and k141_15_96 and k141_39_122 and k141_59_33) or (k141_15_92 and k141_15_94 and k141_15_96 and k141_39_122 and k141_59_33) | -
L Glycinylglutamate  Gly Glu  transport via ABC system  periplasm | ATP [cytosol] + L glycinylglutamate [periplasm] + H2O [cytosol] -> ADP [cytosol] + L glycinylglutamate [cytosol] + H+ [cytosol] + Phosphate [cytosol] | several | - | (k141_15_92 and k141_15_96 and k141_39_122 and k141_59_33) or (k141_15_92 and k141_15_94 and k141_15_96 and k141_39_122 and k141_59_33) | -
L Glycinilglycine  Gly Gly  transport via ABC system  periplasm | ATP [cytosol] + Glycylglycine [periplasm] + H2O [cytosol] -> ADP [cytosol] + Glycylglycine [cytosol] + H+ [cytosol] + Phosphate [cytosol] | several | - | (k141_15_92 and k141_15_96 and k141_39_122 and k141_59_33) or (k141_15_92 and k141_15_94 and k141_15_96 and k141_39_122 and k141_59_33) | -
L Glycinylmethionine  Gly Met  transport via ABC system  periplasm | ATP [cytosol] + L Glycinylmethionine [periplasm] + H2O [cytosol] -> ADP [cytosol] + L Glycinylmethionine [cytosol] + H+ [cytosol] + Phosphate [cytosol] | several | - | (k141_15_92 and k141_15_96 and k141_39_122 and k141_59_33) or (k141_15_92 and k141_15_94 and k141_15_96 and k141_39_122 and k141_59_33) | -
L Glycinilphenylalanin  Gly Phe  transport via ABC system  periplasm | ATP [cytosol] + Glycylphenylalanine [periplasm] + H2O [cytosol] -> ADP [cytosol] + Glycylphenylalanine [cytosol] + H+ [cytosol] + Phosphate [cytosol] | several | - | (k141_15_92 and k141_15_96 and k141_39_122 and k141_59_33) or (k141_15_92 and k141_15_94 and k141_15_96 and k141_39_122 and k141_59_33) | -
L Glycinylserine  Gly Ser  transport via ABC system  periplasm | ATP [cytosol] + L glycinylserine [periplasm] + H2O [cytosol] -> ADP [cytosol] + L glycinylserine [cytosol] + H+ [cytosol] + Phosphate [cytosol] | several | - | (k141_15_92 and k141_15_96 and k141_39_122 and k141_59_33) or (k141_15_92 and k141_15_94 and k141_15_96 and k141_39_122 and k141_59_33) | -
L Histidinylglycine  His Gly  transport via ABC system  periplasm | ATP [cytosol] + H2O [cytosol] + L histidinylglycine [periplasm] -> ADP [cytosol] + H+ [cytosol] + L histidinylglycine [cytosol] + Phosphate [cytosol] | several | - | (k141_15_92 and k141_15_96 and k141_39_122 and k141_59_33) or (k141_15_92 and k141_15_94 and k141_15_96 and k141_39_122 and k141_59_33) | -
L Histidinylhistidine  His His  transport via ABC system  periplasm | ATP [cytosol] + H2O [cytosol] + L histidinylhistidine [periplasm] -> ADP [cytosol] + H+ [cytosol] + L histidinylhistidine [cytosol] + Phosphate [cytosol] | several | - | (k141_15_92 and k141_15_96 and k141_39_122 and k141_59_33) or (k141_15_92 and k141_15_94 and k141_15_96 and k141_39_122 and k141_59_33) | -
L leucylleucine  leuleu  transport via ABC system  periplasm | ATP [cytosol] + H2O [cytosol] + Leucylleucine [periplasm] -> ADP [cytosol] + H+ [cytosol] + Leucylleucine [cytosol] + Phosphate [cytosol] | several | - | (k141_15_92 and k141_15_96 and k141_39_122 and k141_59_33) or (k141_15_92 and k141_15_94 and k141_15_96 and k141_39_122 and k141_59_33) | -
Phenylacetaldehyde transport via ABC system  periplasm | ATP [cytosol] + H2O [cytosol] + Phenylacetaldehyde [periplasm] -> ADP [cytosol] + H+ [cytosol] + Phenylacetaldehyde [cytosol] + Phosphate [cytosol] | several | - | k141_15_62 | -
Phenyl ethylamine transport via ABC system  periplasm | ATP [cytosol] + H2O [cytosol] + Phenethylamine [periplasm] -> ADP [cytosol] + H+ [cytosol] + Phenethylamine [cytosol] + Phosphate [cytosol] | several | - | k141_15_62 | -
Siroheme transport via ABC system  periplasm to cytosol | ATP [cytosol] + H2O [cytosol] + Siroheme [periplasm] -> ADP [cytosol] + H+ [cytosol] + Phosphate [cytosol] + Siroheme [cytosol] | several | - | k141_37_18 and k141_59_20 | -
Urea transport via ABC system (periplasm) | ATP [cytosol] + H2O [cytosol] + Urea [periplasm] -> ADP [cytosol] + H+ [cytosol] + Phosphate [cytosol] + Urea [cytosol] | several | - | (k141_47_138 and k141_47_139 and k141_47_141) or (k141_47_139 and k141_47_141 and k141_59_7) | -
Pentanesulfonate transport via ABC system  periplasm | ATP [cytosol] + H2O [cytosol] + Pentanesulfonate [periplasm] -> ADP [cytosol] + H+ [cytosol] + Pentanesulfonate [cytosol] + Phosphate [cytosol] | several | - | (k141_17_36 and k141_17_37) or (k141_17_36 and k141_25_117) | -